One subsystem of Path2Models BMID000000142419, a genome-scale metabolic model of Desulfosporosinus meridiei (strain ATCC BAA-275 / DSM 13257 / NCIMB 13706 / S10): 1 reaction and 1 gene.
The model assigns no subsystems; reactions are grouped by the KEGG pathway of their KEGG reaction, so a group may be only a fragment of its pathway. Arrows are two-way because the pipeline did not curate directions.

reaction | equation | compartment | EC | gene rule | PMID
acetyl-CoA:demethylphosphinothricin N-acetyltransferase | H(+) + CoA + N-acetyl demethylphosphinothricin ⇌ acetyl-CoA(4-) + demethyl-phosphinothricin | intracellular | 2.3.1.- | Desmer_2944 | -

Subsystem: Phosphonate and phosphinate metabolism